A KEGG organism pathway
Organism: Aedes aegypti (yellow fever mosquito) (Eukaryotes > Animals > Insects > Diptera)
The steps and any description are KEGG's general ones. This genome's genes are matched to them by orthology.

Reaction sequence 1
(1) beta-D-Glucose 6-phosphate => D-Glucono-1,5-lactone 6-phosphate. beta-D-Glucose 6-phosphate + NADP+ <=> D-Glucono-1,5-lactone 6-phosphate + NADPH + H+ (R02736, EC 1.1.1.363, 1.1.1.49). Catalysed by glucose-6-phosphate 1-dehydrogenase: Zw (5572093). Alternatively: beta-D-Glucose 6-phosphate + NAD+ <=> D-Glucono-1,5-lactone 6-phosphate + NADH + H+ (R10907, EC 1.1.1.363). Catalysed by glucose-6-phosphate 1-dehydrogenase: Zw.
(2) D-Glucono-1,5-lactone 6-phosphate => 6-Phospho-D-gluconate. D-Glucono-1,5-lactone 6-phosphate + H2O <=> 6-Phospho-D-gluconate (R02035, EC 3.1.1.31). Catalysed by 6-phosphogluconolactonase: 5563882.
(3) 6-Phospho-D-gluconate => D-Ribulose 5-phosphate. 6-Phospho-D-gluconate + NADP+ <=> D-Ribulose 5-phosphate + CO2 + NADPH + H+ (R01528, EC 1.1.1.44). Catalysed by 6-phosphogluconate dehydrogenase: Pgd (5567259). Alternatively: 6-Phospho-D-gluconate + NAD+ <=> D-Ribulose 5-phosphate + CO2 + NADH + H+ (R10221, EC 1.1.1.343). Catalysed by 6-phosphogluconate dehydrogenase: Pgd.
(4) D-Ribulose 5-phosphate <=> D-Xylulose 5-phosphate (R01529, EC 5.1.3.1). Catalysed by ribulose-phosphate 3-epimerase: Rpe (5573466).
(5) From the product of step 3: D-Ribulose 5-phosphate <=> D-Ribose 5-phosphate. D-Ribose 5-phosphate <=> D-Ribulose 5-phosphate (R01056, EC 5.3.1.6). Catalysed by ribose 5-phosphate isomerase A: Rpi (5575082).
(6) D-Ribose 5-phosphate + D-Xylulose 5-phosphate <=> Sedoheptulose 7-phosphate + D-Glyceraldehyde 3-phosphate. Sedoheptulose 7-phosphate + D-Glyceraldehyde 3-phosphate <=> D-Ribose 5-phosphate + D-Xylulose 5-phosphate (R01641, EC 2.2.1.1). Catalysed by transketolase: 5564768.
(7) Sedoheptulose 7-phosphate + D-Glyceraldehyde 3-phosphate <=> D-Erythrose 4-phosphate + D-Fructose 6-phosphate (R08575, EC 2.2.1.2). Catalysed by transaldolase: Taldo (5571930).
(8) D-Erythrose 4-phosphate + D-Xylulose 5-phosphate <=> D-Fructose 6-phosphate + D-Glyceraldehyde 3-phosphate. D-Fructose 6-phosphate + D-Glyceraldehyde 3-phosphate <=> D-Erythrose 4-phosphate + D-Xylulose 5-phosphate (R01067, EC 2.2.1.1). Catalysed by transketolase: 5564768.
(9) D-Fructose 6-phosphate <=> alpha-D-Glucose 6-phosphate. alpha-D-Glucose 6-phosphate <=> D-Fructose 6-phosphate (R13199, EC 5.3.1.9). Catalysed by glucose-6-phosphate isomerase: Pgi (5577095).
(10) alpha-D-Glucose 6-phosphate <=> beta-D-Glucose 6-phosphate (R02739, EC 5.3.1.9). Catalysed by glucose-6-phosphate isomerase: Pgi.

Reaction sequence 2
(1) alpha-D-Glucose => alpha-D-Glucose 6-phosphate. ATP + alpha-D-Glucose <=> ADP + alpha-D-Glucose 6-phosphate (R01786, EC 2.7.1.1). Catalysed by hexokinase: Hex-A (5571932). Alternatively: alpha-D-Glucose + ADP <=> alpha-D-Glucose 6-phosphate + AMP (R09085, EC 2.7.1.147). Catalysed by ADP-dependent glucokinase: 110676244.
(2) alpha-D-Glucose 6-phosphate <=> D-Fructose 6-phosphate. Reaction R13199 (Pgi), as in step 9 of reaction sequence 1.
(3) D-Fructose 6-phosphate => D-Fructose 1,6-bisphosphate. ATP + D-Fructose 6-phosphate <=> ADP + D-Fructose 1,6-bisphosphate (R00756, EC 2.7.1.11). Catalysed by 6-phosphofructokinase 1: Pfk (5568472).
(4) D-Fructose 1,6-bisphosphate <=> Glycerone phosphate + D-Glyceraldehyde 3-phosphate (R01068, EC 4.1.2.13). Catalysed by fructose-bisphosphate aldolase, class I: Ald1 (5567031).
(5) Glycerone phosphate <=> D-Glyceraldehyde 3-phosphate. D-Glyceraldehyde 3-phosphate <=> Glycerone phosphate (R01015, EC 5.3.1.1). Catalysed by triosephosphate isomerase (TIM): Tpi (5580166).
(6) D-Glyceraldehyde 3-phosphate <=> 3-Phospho-D-glyceroyl phosphate. D-Glyceraldehyde 3-phosphate + Orthophosphate + NAD+ <=> 3-Phospho-D-glyceroyl phosphate + NADH + H+ (R01061, EC 1.2.1.12). Catalysed by glyceraldehyde 3-phosphate dehydrogenase (phosphorylating): 23687404.
(7) 3-Phospho-D-glyceroyl phosphate <=> 3-Phospho-D-glycerate. ATP + 3-Phospho-D-glycerate <=> ADP + 3-Phospho-D-glyceroyl phosphate (R01512, EC 2.7.2.3). Catalysed by phosphoglycerate kinase: Pgk (5565774).
(8) 3-Phospho-D-glycerate <=> 2-Phospho-D-glycerate. 2-Phospho-D-glycerate <=> 3-Phospho-D-glycerate (R01518, EC 5.4.2.11). Catalysed by 2,3-bisphosphoglycerate-dependent phosphoglycerate mutase: 5567423, 5569239.
(9) 2-Phospho-D-glycerate <=> Phosphoenolpyruvate. 2-Phospho-D-glycerate <=> Phosphoenolpyruvate + H2O (R00658, EC 4.2.1.11). Catalysed by enolase 1/2/3: Eno (5571664).
(10) Phosphoenolpyruvate => Pyruvate. ATP + Pyruvate <=> ADP + Phosphoenolpyruvate (R00200, EC 2.7.1.40). Catalysed by pyruvate kinase: 110677892, 5565629.

Reaction sequence 3
(1) Acetyl-CoA + Oxaloacetate <=> Citrate. Citrate + CoA <=> Acetyl-CoA + H2O + Oxaloacetate (R00351, EC 2.3.3.1). Catalysed by citrate synthase: kdn (5575386).
(2) Citrate => Isocitrate. Citrate <=> cis-Aconitate + H2O (R01325, EC 4.2.1.3). Catalysed by aconitate hydratase: 5570276, mAcon1 (5580315). Then: Isocitrate <=> cis-Aconitate + H2O (R01900, EC 4.2.1.3). Catalysed by aconitate hydratase: 5570276, mAcon1. Alternatively: Citrate <=> Isocitrate (R01324, EC 4.2.1.3). Catalysed by aconitate hydratase: 5570276, mAcon1.
(3) Isocitrate => 2-Oxoglutarate. Isocitrate + NADP+ <=> Oxalosuccinate + NADPH + H+ (R01899, EC 1.1.1.42). Catalysed by isocitrate dehydrogenase: 110677952, Idh (5566298), 5576561. Then: Oxalosuccinate <=> 2-Oxoglutarate + CO2 (R00268, EC 1.1.1.42). Catalysed by isocitrate dehydrogenase: 110677952, Idh, 5576561. Alternatively: Isocitrate + NADP+ <=> 2-Oxoglutarate + CO2 + NADPH + H+ (R00267, EC 1.1.1.42). Catalysed by isocitrate dehydrogenase: 110677952, Idh, 5576561. Alternatively: Isocitrate + NAD+ <=> 2-Oxoglutarate + CO2 + NADH + H+ (R00709, EC 1.1.1.41). Catalysed by isocitrate dehydrogenase (NAD+): Idh3b (5572925), Idh3g (5573976), Idh3a (5577369).
(4) 2-Oxoglutarate + Enzyme N6-(lipoyl)lysine => [Dihydrolipoyllysine-residue succinyltransferase] S-succinyldihydrolipoyllysine. 2-Oxoglutarate + Thiamin diphosphate <=> 3-Carboxy-1-hydroxypropyl-ThPP + CO2 (R00621, EC 1.2.4.2). Catalysed by 2-oxoglutarate dehydrogenase E1 component: Nc73EF (5568292). Then: 3-Carboxy-1-hydroxypropyl-ThPP + Enzyme N6-(lipoyl)lysine <=> [Dihydrolipoyllysine-residue succinyltransferase] S-succinyldihydrolipoyllysine + Thiamin diphosphate (R03316, EC 1.2.4.2). Catalysed by 2-oxoglutarate dehydrogenase E1 component: Nc73EF. Alternatively: 2-Oxoglutarate + Enzyme N6-(lipoyl)lysine <=> [Dihydrolipoyllysine-residue succinyltransferase] S-succinyldihydrolipoyllysine + CO2 (R01700, EC 1.2.4.2). Catalysed by 2-oxoglutarate dehydrogenase E1 component: Nc73EF.
(5) [Dihydrolipoyllysine-residue succinyltransferase] S-succinyldihydrolipoyllysine => Succinyl-CoA + Enzyme N6-(dihydrolipoyl)lysine. Succinyl-CoA + Enzyme N6-(dihydrolipoyl)lysine <=> CoA + [Dihydrolipoyllysine-residue succinyltransferase] S-succinyldihydrolipoyllysine (R02570, EC 2.3.1.61). Catalysed by 2-oxoglutarate dehydrogenase E2 component (dihydrolipoamide succinyltransferase): 5575986.
(6) Enzyme N6-(dihydrolipoyl)lysine => Enzyme N6-(lipoyl)lysine. Enzyme N6-(dihydrolipoyl)lysine + NAD+ <=> Enzyme N6-(lipoyl)lysine + NADH + H+ (R07618, EC 1.8.1.4). Catalysed by dihydrolipoyl dehydrogenase: 5568521.
(7) Succinyl-CoA <=> Succinate. GTP + Succinate + CoA <=> GDP + Orthophosphate + Succinyl-CoA (R00432, EC 6.2.1.4). Catalysed by succinyl-CoA synthetase alpha subunit: Scsalpha1 (5568430); succinyl-CoA synthetase beta subunit: ScsbetaG (5566668), ScsbetaA (5575274). Alternatively: ITP + Succinate + CoA <=> IDP + Orthophosphate + Succinyl-CoA (R00727, EC 6.2.1.4). Catalysed by succinyl-CoA synthetase alpha subunit: Scsalpha1; succinyl-CoA synthetase beta subunit: ScsbetaG, ScsbetaA.
(8) Succinate <=> Fumarate. Quinone + Succinate <=> Hydroquinone + Fumarate (R02164, EC 1.3.5.1). Catalysed by succinate dehydrogenase (ubiquinone) flavoprotein subunit: 5575223; succinate dehydrogenase (ubiquinone) iron-sulfur subunit: SdhB (5573238); succinate dehydrogenase (ubiquinone) cytochrome b560 subunit: SdhC (5571173); succinate dehydrogenase (ubiquinone) membrane anchor subunit: SdhD (5573489), 5574503.
(9) Fumarate <=> (S)-Malate. (S)-Malate <=> Fumarate + H2O (R01082, EC 4.2.1.2). Catalysed by fumarate hydratase, class II: 5570205.
(10) (S)-Malate <=> Oxaloacetate. (S)-Malate + NAD+ <=> Oxaloacetate + NADH + H+ (R00342, EC 1.1.1.37). Catalysed by malate dehydrogenase: Mdh1 (5569520); malate dehydrogenase: 5570233.

Reaction sequence 4
(1) Propanoyl-CoA => Propenoyl-CoA. Electron-transferring flavoprotein + Propanoyl-CoA <=> Reduced electron-transferring flavoprotein + Propenoyl-CoA (R04432, EC 1.3.8.1). Catalysed by butyryl-CoA dehydrogenase: 110680419, 5564156, 5564158, 5566975. Alternatively: Propanoyl-CoA + Oxygen <=> Propenoyl-CoA + Hydrogen peroxide (R12356, EC 1.3.3.6). Catalysed by acyl-CoA oxidase: 5566281, 5570810, Acox3 (5571144), 5575181.
(2) Propenoyl-CoA => 3-Hydroxypropionyl-CoA. 3-Hydroxypropionyl-CoA <=> Propenoyl-CoA + H2O (R03045, EC 4.2.1.17). Catalysed by enoyl-CoA hydratase: Echs1 (5563904).
(3) 3-Hydroxypropionyl-CoA => 3-Hydroxypropanoate. 3-Hydroxypropanoate + CoA <=> 3-Hydroxypropionyl-CoA + H2O (R03158, EC 3.1.2.4). Catalysed by 3-hydroxyisobutyryl-CoA hydrolase: 110680500, 5572727.
(4) 3-Hydroxypropanoate => 3-Oxopropanoate. 3-Hydroxypropanoate + NAD+ <=> 3-Oxopropanoate + NADH + H+ (R01608, EC 1.1.1.59). Catalysed by 3-hydroxyisobutyrate/3-hydroxypropionate dehydrogenase: 5578900.
(5) 3-Oxopropanoate => Acetyl-CoA. 3-Oxopropanoate + CoA + NAD+ <=> Acetyl-CoA + CO2 + NADH + H+ (R00705, EC 1.2.1.18, 1.2.1.27). Catalysed by malonate-semialdehyde dehydrogenase (acetylating) / methylmalonate-semialdehyde dehydrogenase: 5568558. Alternatively: 3-Oxopropanoate + CoA + NADP+ <=> Acetyl-CoA + CO2 + NADPH + H+ (R00706, EC 1.2.1.18). Catalysed by malonate-semialdehyde dehydrogenase (acetylating) / methylmalonate-semialdehyde dehydrogenase: 5568558.

Reaction sequence 5
(1) Glycine + Lipoylprotein <=> [Protein]-S8-aminomethyldihydrolipoyllysine + CO2 (R03425, EC 1.4.4.2). Catalysed by glycine cleavage system P protein (glycine dehydrogenase): 5564415.
(2) [Protein]-S8-aminomethyldihydrolipoyllysine + Tetrahydrofolate <=> Dihydrolipoylprotein + 5,10-Methylenetetrahydrofolate + Ammonia (R04125, EC 2.1.2.10). Catalysed by glycine cleavage system T protein (aminomethyltransferase): 5573084.
(3) Dihydrolipoylprotein => Lipoylprotein. Dihydrolipoylprotein + NAD+ <=> Lipoylprotein + NADH + H+ (R03815, EC 1.8.1.4). Catalysed by dihydrolipoyl dehydrogenase: 5568521.
(4) From the substrate of step 2: Glycine + Tetrahydrofolate => Ammonia + 5,10-Methylenetetrahydrofolate. Glycine + Tetrahydrofolate + NAD+ <=> 5,10-Methylenetetrahydrofolate + Ammonia + CO2 + NADH + H+ (R01221, EC 1.4.1.27). Catalysed by glycine cleavage system P protein (glycine dehydrogenase): 5564415; dihydrolipoyl dehydrogenase: 5568521; glycine cleavage system T protein (aminomethyltransferase): 5573084; glycine cleavage system H protein: ppl (5575143).

Reaction sequence 6
(1) 3-Phospho-D-glycerate => 3-Phosphonooxypyruvate. 3-Phospho-D-glycerate + NAD+ <=> 3-Phosphonooxypyruvate + NADH + H+ (R01513, EC 1.1.1.95). Catalysed by D-3-phosphoglycerate dehydrogenase / 2-oxoglutarate reductase: 5566353.
(2) 3-Phosphonooxypyruvate => O-Phospho-L-serine. O-Phospho-L-serine + 2-Oxoglutarate <=> 3-Phosphonooxypyruvate + L-Glutamate (R04173, EC 2.6.1.52). Catalysed by phosphoserine aminotransferase: 5576518.
(3) O-Phospho-L-serine => L-Serine. O-Phospho-L-serine + H2O <=> L-Serine + Orthophosphate (R00582, EC 3.1.3.3). Catalysed by phosphoserine phosphatase: aay (5568588).

Reaction sequence 7 (genes listed for only part of it)
(1) D-Ribulose 1,5-bisphosphate => 2-Phosphoglycolate + 3-Phospho-D-glycerate. Reaction R03140. No gene is listed for this step.
(2) 2-Phosphoglycolate => Glycolate. 2-Phosphoglycolate + H2O <=> Glycolate + Orthophosphate (R01334, EC 3.1.3.18). Catalysed by phosphoglycolate phosphatase: 110678816, 5572084.
(3) Glycolate + Oxygen <=> Glyoxylate + Hydrogen peroxide (R00475, EC 1.1.3.15). Catalysed by (S)-2-hydroxy-acid oxidase: 5565206, Hao (5565220).
(4) Hydrogen peroxide => Oxygen. 2 Hydrogen peroxide <=> Oxygen + 2 H2O (R00009, EC 1.11.1.6). Catalysed by catalase: 5577893.
(5) From the product of step 3: Glyoxylate + L-Glutamate => 2-Oxoglutarate + Glycine. Glycine + 2-Oxoglutarate <=> Glyoxylate + L-Glutamate (R00372, EC 2.6.1.44). Catalysed by alanine-glyoxylate transaminase / (R)-3-amino-2-methylpropionate-pyruvate transaminase: 5565436; alanine-glyoxylate transaminase / serine-glyoxylate transaminase / serine-pyruvate transaminase: Agxt (5573438), 5578354.
- Alternative to step 5: Glyoxylate => Glycine. L-Alanine + Glyoxylate <=> Pyruvate + Glycine (R00369, EC 2.6.1.44). Catalysed by alanine-glyoxylate transaminase / (R)-3-amino-2-methylpropionate-pyruvate transaminase: 5565436; alanine-glyoxylate transaminase / serine-glyoxylate transaminase / serine-pyruvate transaminase: Agxt, 5578354.
(6) Glycine => L-Serine. 5,10-Methylenetetrahydrofolate + Glycine + H2O <=> Tetrahydrofolate + L-Serine (R00945, EC 2.1.2.1). Catalysed by glycine hydroxymethyltransferase: Shmt (5574978).
(7) L-Serine + Glyoxylate <=> Hydroxypyruvate + Glycine (R00588, EC 2.6.1.45). Catalysed by alanine-glyoxylate transaminase / serine-glyoxylate transaminase / serine-pyruvate transaminase: Agxt, 5578354.
(8) Hydroxypyruvate => D-Glycerate. Reaction R01388 or R01392. No gene is listed for this step.
(9) D-Glycerate => 3-Phospho-D-glycerate. Reaction R01514. No gene is listed for this step.
(10) From the product of step 7: Glycine => Ammonia. Reaction R01221 (5564415, 5568521, 5573084, ppl), as in step 4 of reaction sequence 5.

Further reactions
- Crotonoyl-CoA <=> (S)-3-Hydroxybutanoyl-CoA. (S)-3-Hydroxybutanoyl-CoA <=> Crotonoyl-CoA + H2O (R03026, EC 4.2.1.17). Catalysed by enoyl-CoA hydratase: Echs1.
- Acetoacetyl-CoA <=> Acetyl-CoA. 2 Acetyl-CoA <=> CoA + Acetoacetyl-CoA (R00238, EC 2.3.1.9). Catalysed by acetyl-CoA C-acetyltransferase: Acat1 (5568202), Acat2 (5568498).
- D-Erythrose 4-phosphate + Glycerone phosphate => Sedoheptulose 1,7-bisphosphate. Sedoheptulose 1,7-bisphosphate <=> Glycerone phosphate + D-Erythrose 4-phosphate (R01829, EC 4.1.2.13). Catalysed by fructose-bisphosphate aldolase, class I: Ald1.
- Pyruvate => Oxaloacetate. ATP + Pyruvate + HCO3- <=> ADP + Orthophosphate + Oxaloacetate (R00344, EC 6.4.1.1). Catalysed by pyruvate carboxylase: PCB (5572254).
- D-Glycerate => 2-Phospho-D-glycerate. D-Glycerate + ATP <=> 2-Phospho-D-glycerate + ADP (R08572, EC 2.7.1.165). Catalysed by glycerate 2-kinase: 5572654.
- Oxaloacetate <=> L-Aspartate. L-Aspartate + 2-Oxoglutarate <=> Oxaloacetate + L-Glutamate (R00355, EC 2.6.1.1). Catalysed by aspartate aminotransferase, cytoplasmic: Got1 (5576532); aspartate aminotransferase, mitochondrial: Got2 (5574496).
- Pyruvate <=> L-Alanine. L-Alanine + 2-Oxoglutarate <=> Pyruvate + L-Glutamate (R00258, EC 2.6.1.2). Catalysed by alanine transaminase: 5572541, 5572547.
- Acetate => Acetyl-CoA. ATP + Acetate + CoA <=> AMP + Diphosphate + Acetyl-CoA (R00235, EC 6.2.1.1). Catalysed by acetyl-CoA synthetase: AcCoAS (5575142).
- Glycerone => Glycerone phosphate. ATP + Glycerone <=> ADP + Glycerone phosphate (R01011, EC 2.7.1.29). Catalysed by triose/dihydroxyacetone kinase / FAD-AMP lyase (cyclizing): 5577462.
- (S)-Malate <=> Pyruvate + CO2. (S)-Malate + NADP+ <=> Pyruvate + CO2 + NADPH + H+ (R00216, EC 1.1.1.40). Catalysed by malate dehydrogenase (oxaloacetate-decarboxylating)(NADP+): Men (5567037), 5568365, 5568366.
- D-Ribose 5-phosphate <=> 5-Phospho-alpha-D-ribose 1-diphosphate. ATP + D-Ribose 5-phosphate <=> AMP + 5-Phospho-alpha-D-ribose 1-diphosphate (R01049, EC 2.7.6.1). Catalysed by ribose-phosphate pyrophosphokinase: Prps (5564225).
- 2-Oxoglutarate <=> L-Glutamate. L-Glutamate + NADP+ + H2O <=> 2-Oxoglutarate + Ammonia + NADPH + H+ (R00248, EC 1.4.1.3). Catalysed by glutamate dehydrogenase (NAD(P)+): Gdh (5573374), bb8 (5578916).
- (S)-Malate <=> Acetyl-CoA + Glyoxylate. (S)-Malate + CoA <=> Acetyl-CoA + H2O + Glyoxylate (R00472, EC 2.3.3.9). Catalysed by malate synthase: 5576999.
- Pyruvate => Acetyl-CoA. Pyruvate + CoA + NAD+ <=> Acetyl-CoA + CO2 + NADH + H+ (R00209, EC 1.2.1.104). Catalysed by pyruvate dehydrogenase E1 component subunit alpha: 5566309, 5578303; pyruvate dehydrogenase E1 component subunit beta: Pdhb (5564584); dihydrolipoyl dehydrogenase: 5568521; pyruvate dehydrogenase E2 component (dihydrolipoyllysine-residue acetyltransferase): muc (5564492).
- Butanoyl-CoA => Crotonoyl-CoA. Butanoyl-CoA + FAD <=> FADH2 + Crotonoyl-CoA (R01175, EC 1.3.3.6, 1.3.8.1). Catalysed by acyl-CoA oxidase: 5566281, 5570810, Acox3, 5575181; butyryl-CoA dehydrogenase: 110680419, 5564156, 5564158, 5566975.
- 2-Oxoglutarate => Succinyl-CoA. 2-Oxoglutarate + CoA + NAD+ <=> Succinyl-CoA + CO2 + NADH + H+ (R08549, EC 1.2.1.105). Catalysed by 2-oxoglutarate dehydrogenase E1 component: Nc73EF; dihydrolipoyl dehydrogenase: 5568521; 2-oxoglutarate dehydrogenase E2 component (dihydrolipoamide succinyltransferase): 5575986.
- alpha-D-Glucose 6-phosphate <=> beta-D-Fructose 6-phosphate (R02740, EC 5.3.1.9). Catalysed by glucose-6-phosphate isomerase: Pgi.
- L-Serine => Ammonia + Pyruvate. L-Serine <=> Pyruvate + Ammonia (R00220, EC 4.3.1.19). Catalysed by threonine dehydratase: 5578555, 5578556.
- Formaldehyde => Formate. S-Formylglutathione + H2O <=> Formate + Glutathione (R00527, EC 3.1.2.12). Catalysed by S-formylglutathione hydrolase: 5579885.
- Formaldehyde => Formate. S-(Hydroxymethyl)glutathione + NAD+ <=> S-Formylglutathione + NADH + H+ (R06983, EC 1.1.1.284). Catalysed by S-(hydroxymethyl)glutathione dehydrogenase / alcohol dehydrogenase: 5568018, Fdh (5568019), 5568028.
- D-Glucono-1,5-lactone => D-Gluconic acid. D-Glucono-1,5-lactone + H2O <=> D-Gluconic acid (R01519, EC 3.1.1.17). Catalysed by gluconolactonase: 5566613, 5579904.

The pathway described above: Carbon metabolism - Aedes aegypti (yellow fever mosquito)
KEGG pathway aag01200
Class: Pathway map

Modules complete in this genome
- Serine biosynthesis, glycerate-3P => serine (M00020)
- Citrate cycle, first carbon oxidation, oxaloacetate => 2-oxoglutarate (M00010)
- Citrate cycle, second carbon oxidation, 2-oxoglutarate => oxaloacetate (M00011)
- Glycolysis, core module involving three-carbon compounds (M00002)
- Pentose phosphate pathway (Pentose phosphate cycle) (M00004)
- PRPP biosynthesis, ribose-5P => PRPP (M00005)
- Pentose phosphate pathway, oxidative phase, glucose-6P => ribulose-5P (M00006)
- Glycolysis (Embden-Meyerhof pathway), glucose => pyruvate (M00001)
- Pentose phosphate pathway, non-oxidative phase, fructose-6P => ribose-5P (M00007)
- Citrate cycle (TCA cycle, Krebs cycle) (M00009)
- Malonate semialdehyde pathway, propanoyl-CoA => acetyl-CoA (M00013)
- Glycine cleavage system (M00621)
- Pyruvate oxidation, pyruvate => acetyl-CoA (M00307)
